One subsystem of Slividans (jrvalverde/adyn), a genome-scale metabolic model of Streptomyces coelicolor A3(2): 45 reactions and 28 genes.

reaction | equation | compartment | EC | gene rule | PMID
acetyl-CoA acyltransferase (hexadecanoyl-CoA) (r) | CoA + 3-Oxooctadecanoyl-CoA <-> Acetyl-CoA + Palmitoyl-CoA (n-C16:0CoA) | cytoplasm | 2.3.1.16 | SCO6788 or SCO1324 or SCO4502 or SCO6027 | -
acetyl-CoA C-acetyltransferase | 2 Acetyl-CoA <-> CoA + Acetoacetyl-CoA | cytoplasm | 2.3.1.9 | SCO5399 or SCO6788 or SCO1324 or SCO4502 or SCO6027 | -
3-hydroxyacyl-CoA dehydrogenase (acetoacetyl-CoA) | H+ + NADH + Acetoacetyl-CoA <-> NAD+ + (S)-3-Hydroxybutanoyl-CoA | cytoplasm | 1.1.1.35 | SCO6732 | -
acetyl-CoA C-acyltransferase (butanoyl-CoA) (r) | Acetyl-CoA + Butanoyl-CoA <-> CoA + 3-Oxohexanoyl-CoA | cytoplasm | 2.3.1.16 | SCO6788 or SCO1324 or SCO4502 or SCO6027 | -
3-hydroxyacyl-CoA dehydrogenase (3-oxohexanoyl-CoA) | H+ + NADH + 3-Oxohexanoyl-CoA <-> NAD+ + (S)-3-Hydroxyhexanoyl-CoA | cytoplasm | 1.1.1.35 | SCO6732 | -
3-hydroxyacyl-CoA dehydratase (3-hydroxyhexanoyl-CoA) | (S)-3-Hydroxyhexanoyl-CoA <-> H2O + trans-Hex-2-enoyl-CoA | cytoplasm | 4.2.1.17 | SCO6732 or SCO4384 | -
acyl-CoA dehydrogenase (hexanoyl-CoA) | FAD + Hexanoyl-CoA (n-C6:0CoA) <-> FADH2 + trans-Hex-2-enoyl-CoA | cytoplasm | 1.3.99.3 | SCO1690 or SCO2774 or SCO6787 or SCO2779 | -
acetyl-CoA C-acyltransferase (hexanoyl-CoA) (r) | Acetyl-CoA + Hexanoyl-CoA (n-C6:0CoA) <-> CoA + 3-Oxooctanoyl-CoA | cytoplasm | 2.3.1.16 | SCO6788 or SCO1324 or SCO4502 or SCO6027 | -
3-hydroxyacyl-CoA dehydrogenase (3-oxooctanoyl-CoA) | H+ + NADH + 3-Oxooctanoyl-CoA <-> NAD+ + (S)-3-Hydroxyoctanoyl-CoA | cytoplasm | 1.1.1.35 | SCO6732 | -
3-hydroxyacyl-CoA dehydratase (3-hydroxyoctanoyl-CoA) | (S)-3-Hydroxyoctanoyl-CoA <-> H2O + trans-Oct-2-enoyl-CoA | cytoplasm | 4.2.1.17 | SCO6732 or SCO4384 | -
acyl-CoA dehydrogenase (octanoyl-CoA) | FAD + Octanoyl-CoA (n-C8:0CoA) <-> FADH2 + trans-Oct-2-enoyl-CoA | cytoplasm | 1.3.99.3 | SCO1690 or SCO2774 or SCO6787 | -
acetyl-CoA C-acyltransferase (octanoyl-CoA) (r) | Acetyl-CoA + Octanoyl-CoA (n-C8:0CoA) <-> CoA + 3-Oxodecanoyl-CoA | cytoplasm | 2.3.1.16 | SCO6788 or SCO1324 or SCO4502 or SCO6027 | -
3-hydroxyacyl-CoA dehydrogenase (3-oxodecanoyl-CoA) | H+ + NADH + 3-Oxodecanoyl-CoA <-> NAD+ + (S)-3-Hydroxydecanoyl-CoA | cytoplasm | 1.1.1.35 | SCO6732 | -
3-hydroxyacyl-CoA dehydratase (3-hydroxydecanoyl-CoA) | (S)-3-Hydroxydecanoyl-CoA <-> H2O + trans-Dec-2-enoyl-CoA | cytoplasm | 4.2.1.17 | SCO6732 or SCO4384 | -
acyl-CoA dehydrogenase (decanoyl-CoA) | FAD + Decanoyl-CoA (n-C10:0CoA) <-> FADH2 + trans-Dec-2-enoyl-CoA | cytoplasm | 1.3.99.3 | SCO1690 or SCO2774 or SCO6787 | -
acetyl-CoA C-acyltransferase (decanoyl-CoA) (r) | Acetyl-CoA + Decanoyl-CoA (n-C10:0CoA) <-> CoA + 3-Oxododecanoyl-CoA | cytoplasm | 2.3.1.16 | SCO6788 or SCO1324 or SCO4502 or SCO6027 | -
3-hydroxyacyl-CoA dehydrogenase (3-oxododecanoyl-CoA) | H+ + NADH + 3-Oxododecanoyl-CoA <-> NAD+ + (S)-3-Hydroxydodecanoyl-CoA | cytoplasm | 1.1.1.35 | SCO6732 | -
3-hydroxyacyl-CoA dehydratase (3-hydroxydodecanoyl-CoA) | (S)-3-Hydroxydodecanoyl-CoA <-> H2O + trans-Dodec-2-enoyl-CoA | cytoplasm | 4.2.1.17 | SCO6732 or SCO4384 | -
acyl-CoA dehydrogenase (dodecanoyl-CoA) | FAD + Dodecanoyl-CoA (n-C12:0CoA) <-> FADH2 + trans-Dodec-2-enoyl-CoA | cytoplasm | 1.3.99.3 | SCO1690 or SCO2774 or SCO6787 | -
acetyl-CoA C-acyltransferase (dodecanoyl-CoA) (r) | Acetyl-CoA + Dodecanoyl-CoA (n-C12:0CoA) <-> CoA + 3-Oxotetradecanoyl-CoA | cytoplasm | 2.3.1.16 | SCO6788 or SCO1324 or SCO4502 or SCO6027 | -
3-hydroxyacyl-CoA dehydrogenase (3-oxotetradecanoyl-CoA) | H+ + NADH + 3-Oxotetradecanoyl-CoA <-> NAD+ + (S)-3-Hydroxytetradecanoyl-CoA | cytoplasm | 1.1.1.35 | SCO6732 | -
3-hydroxyacyl-CoA dehydratase (3-hydroxytetradecanoyl-CoA) | (S)-3-Hydroxytetradecanoyl-CoA <-> H2O + trans-Tetradec-2-enoyl-CoA | cytoplasm | 4.2.1.17 | SCO6732 or SCO4384 | -
acyl-CoA dehydrogenase (tetradecanoyl-CoA) | FAD + Tetradecanoyl-CoA (n-C14:0CoA) <-> FADH2 + trans-Tetradec-2-enoyl-CoA | cytoplasm | 1.3.99.3 | SCO1690 or SCO2774 or SCO6787 | -
3-cis-2-trans-enoyl-CoA isomerase | Tetradecenoyl-CoA (n-C14:1CoA) <-> trans-Tetradec-2-enoyl-CoA | cytoplasm | 5.3.3.8 | SCO6732 | -
acetyl-CoA C-acyltransferase (tetradecanoyl-CoA) (r) | Acetyl-CoA + Tetradecanoyl-CoA (n-C14:0CoA) <-> CoA + 3-Oxohexadecanoyl-CoA | cytoplasm | 2.3.1.16 | SCO6788 or SCO1324 or SCO4502 or SCO6027 | -
3-hydroxyacyl-CoA dehydrogenase (3-oxohexadecanoyl-CoA) | H+ + NADH + 3-Oxohexadecanoyl-CoA <-> NAD+ + (S)-3-Hydroxyhexadecanoyl-CoA | cytoplasm | 1.1.1.35 | SCO6732 | -
3-hydroxyacyl-CoA dehydratase (3-hydroxyhexadecanoyl-CoA) | (S)-3-Hydroxyhexadecanoyl-CoA <-> H2O + trans-Hexadec-2-enoyl-CoA | cytoplasm | 4.2.1.17 | SCO6732 or SCO4384 | -
acyl-CoA dehydrogenase (hexadecanoyl-CoA) | FAD + Palmitoyl-CoA (n-C16:0CoA) <-> FADH2 + trans-Hexadec-2-enoyl-CoA | cytoplasm | 1.3.99.3 | SCO1690 or SCO2774 or SCO6787 | -
3-cis-2-trans-enoyl-CoA isomerase | Hexadecenoyl-CoA (n-C16:1CoA) <-> trans-Hexadec-2-enoyl-CoA | cytoplasm | 5.3.3.8 | SCO6732 | -
acetyl-CoA carboxylase | Acetyl-CoA + ATP + Bicarbonate -> Malonyl-CoA + H+ + ADP + Phosphate | cytoplasm | 6.4.1.2 | (SCO2445 or (SCO5535 and SCO5536)) and (SCO2777 or SCO4921 or SCO6271) | -
Malonyl-CoA-ACP transacylase | Malonyl-CoA + acyl carrier protein <-> CoA + Malonyl-[acyl-carrier protein] | cytoplasm | 2.3.1.39 | SCO2387 and (SCO2389 or SCO0549 or SCO1267 or SCO1272) | -
beta-ketoacyl-ACP synthase | H+ + Malonyl-[acyl-carrier protein] + Acetyl-ACP -> CO2 + Acetoacetyl-ACP + acyl carrier protein | cytoplasm | 2.3.1.41 | SCO0548 or (SCO2390 or SCO1266) | -
2-Methyl-butanoyl-CoA-ACP transacylase | acyl carrier protein + 2-Methylbutanoyl-CoA <-> CoA + Ante-isovaleryl-ACP (ante-iso-C5:0ACP) | cytoplasm | - | (SCO1271 or SCO2388 or SCO6564) and (SCO2389 or SCO0549 or SCO1267 or SCO1272) | -
Acetyl-CoA ACP transacylase | Acetyl-CoA + acyl carrier protein <-> CoA + Acetyl-ACP | cytoplasm | 2.3.1.38 | (SCO1271 or SCO2388 or SCO6564) and (SCO2389 or SCO0549 or SCO1267 or SCO1272) | -
Butyryl-CoA-ACP transacylase | Butanoyl-CoA + acyl carrier protein <-> CoA + Butyryl-ACP (n-C4:0ACP) | cytoplasm | - | (SCO1271 or SCO2388 or SCO6564) and (SCO2389 or SCO0549 or SCO1267 or SCO1272) | -
Isobutiryl-CoA-ACP transacylase | Isobutyryl-CoA + acyl carrier protein <-> CoA + Isobutyryl-ACP (iso-C4:0ACP) | cytoplasm | - | (SCO1271 or SCO2388 or SCO6564) and (SCO2389 or SCO0549 or SCO1267 or SCO1272) | -
Isovaleryl-CoA-ACP transacylase | acyl carrier protein + Isovaleryl-CoA <-> CoA + Isovaleryl-ACP (iso-C5:0ACP) | cytoplasm | - | (SCO1271 or SCO2388 or SCO6564) and (SCO2389 or SCO0549 or SCO1267 or SCO1272) | -
Propionyl-CoA-ACP transacylase | Propanoyl-CoA + acyl carrier protein <-> CoA + Propionyl-ACP (n-C3:0ACP) | cytoplasm | - | (SCO1271 or SCO2388 or SCO6564) and (SCO2389 or SCO0549 or SCO1267 or SCO1272) | -
beta-ketoacyl-ACP synthase (2) | H+ + Acetyl-CoA + Malonyl-[acyl-carrier protein] -> CoA + CO2 + Acetoacetyl-ACP | cytoplasm | 2.3.1.180 | (SCO1271 or SCO2388 or SCO6564) and (SCO2389 or SCO0549 or SCO1267 or SCO1272) | -
Malonyl-ACP decarboxylase | H+ + Malonyl-[acyl-carrier protein] -> CO2 + Acetyl-ACP | cytoplasm | 2.3.1, 4.1.1.87 | SCO0548 | -
acyl-CoA dehydrogenase (butanoyl-CoA) | FAD + Butanoyl-CoA <-> FADH2 + Crotonoyl-CoA | cytoplasm | 1.3.99.2 | SCO1690 or SCO2774 or SCO6787 or SCO2779 | -
acyl-CoA dehydrogenase (octadecanoyl-CoA) | FAD + Stearoyl-CoA (n-C18:0CoA) <-> FADH2 + trans-Octadec-2-enoyl-CoA | cytoplasm | 1.3.99.3 | SCO1690 or SCO2774 or SCO6787 | -
3-cis-2-trans-enoyl-CoA isomerase | Octadecenoyl-CoA (n-C18:1CoA) <-> trans-Octadec-2-enoyl-CoA | cytoplasm | 5.3.3.8 | SCO6732 | -
3-hydroxyacyl-CoA dehydratase (3-hydroxyoctadecanoyl-CoA) | (S)-3-Hydroxyoctadecanoyl-CoA <-> H2O + trans-Octadec-2-enoyl-CoA | cytoplasm | 4.2.1.17 | SCO6732 or SCO4384 | -
3-hydroxyacyl-CoA dehydrogenase (3-oxooctadecanoyl-CoA) | H+ + NADH + 3-Oxooctadecanoyl-CoA <-> NAD+ + (S)-3-Hydroxyoctadecanoyl-CoA | cytoplasm | 1.1.1.35 | SCO6732 | -

Genes: SCO1271, SCO2388, SCO6564, SCO2389, SCO0549, SCO1267, SCO1272, SCO5399, SCO6788, SCO1324, SCO4502, SCO6027, SCO2445, SCO5535, SCO5536, SCO2777, SCO4921, SCO6271, SCO1690, SCO2774, SCO6787, SCO2779, SCO6732, SCO4384, SCO0548, SCO2390, SCO1266, SCO2387

Subsystem: Membrane Lipid Metabolism